Pathway: Metabolic pathways - Parvularcula bermudensis (part 6 of 6)
KEGG pathway pbr01100
Organism: Parvularcula bermudensis (Prokaryotes > Bacteria > Alphaproteobacteria > Parvularcula)
Derived from the reference map by orthology, which does not show that the pathway is active here.
Only part of this genome's gene assignments is listed here.

Further reactions
3-Hydroxypimeloyl-CoA <=> 3-Oxopimeloyl-CoA. 3-Hydroxypimeloyl-CoA + NAD+ <=> 3-Oxopimeloyl-CoA + NADH + H+ (R05305, EC 1.1.1.35). Catalysed by 3-hydroxyacyl-CoA dehydrogenase / enoyl-CoA hydratase / 3-hydroxybutyryl-CoA epimerase: PB2503_07067.
3-Oxopimeloyl-CoA <=> Glutaryl-CoA. 3-Oxopimeloyl-CoA + CoA <=> Glutaryl-CoA + Acetyl-CoA (R05586, EC 2.3.1.16). Catalysed by acetyl-CoA acyltransferase: PB2503_02042.
Biotin <=> Biotinyl-5'-AMP. ATP + Biotin <=> Diphosphate + Biotinyl-5'-AMP (R01074, EC 6.3.4.15). Catalysed by BirA family transcriptional regulator, biotin operon repressor / biotin---[acetyl-CoA-carboxylase] ligase: PB2503_11794.
Biotinyl-5'-AMP <=> Holo-[carboxylase]. Biotinyl-5'-AMP + Apo-[carboxylase] <=> AMP + Holo-[carboxylase] (R05145, EC 6.3.4.15). Catalysed by BirA family transcriptional regulator, biotin operon repressor / biotin---[acetyl-CoA-carboxylase] ligase: PB2503_11794.
Allantoate <=> (S)-Ureidoglycine. Allantoate + H2O <=> (S)-Ureidoglycine + Ammonia + CO2 (R02423, EC 3.5.3.9). Catalysed by allantoate deiminase: PB2503_11514.
HCO3- <=> CO2. HCO3- + H+ <=> CO2 + H2O (R10092, EC 4.2.1.1). Catalysed by carbonic anhydrase: PB2503_10799.
(S)-Ureidoglycine <=> Glycine. (S)-Ureidoglycine + Glyoxylate <=> Glycine + Oxalureate (R10908, EC 2.6.1.112). Catalysed by (S)-ureidoglycine---glyoxylate transaminase: PB2503_11519.
Maltose <=> D-Glucose. Maltose + H2O <=> 2 D-Glucose (R00028, EC 3.2.1.20). Catalysed by alpha-glucosidase: PB2503_03092.
4a-Hydroxytetrahydrobiopterin <=> Dihydrobiopterin. 4a-Hydroxytetrahydrobiopterin <=> Dihydrobiopterin + H2O (R04734, EC 4.2.1.96). Catalysed by 4a-hydroxytetrahydrobiopterin dehydratase: PB2503_03977.
Tetrahydrobiopterin <=> 7,8-Dihydrobiopterin. Tetrahydrobiopterin + NADP+ <=> 7,8-Dihydrobiopterin + NADPH + H+ (R11765, EC 1.5.1.3). Catalysed by dihydrofolate reductase: PB2503_08189.
Tyramine <=> 4-Hydroxyphenylacetaldehyde. Tyramine + H2O + Oxygen <=> 4-Hydroxyphenylacetaldehyde + Ammonia + Hydrogen peroxide (R02382, EC 1.4.3.4). Catalysed by monoamine oxidase: PB2503_05507.
Galactosylceramide <=> Sulfatide. Sulfatide + H2O <=> Galactosylceramide + Sulfate (R04856, EC 3.1.6.1). Catalysed by arylsulfatase: PB2503_11729.
Reduced FMN <=> Prenylated FMNH2. Dimethylallyl phosphate + Reduced FMN <=> Prenylated FMNH2 + Orthophosphate (R11225, EC 2.5.1.129). Catalysed by flavin prenyltransferase: PB2503_11759.
S-(Hydroxymethyl)glutathione <=> S-Formylglutathione. S-(Hydroxymethyl)glutathione + NAD+ <=> S-Formylglutathione + NADH + H+ (R06983, EC 1.1.1.284). Catalysed by S-(hydroxymethyl)glutathione dehydrogenase / alcohol dehydrogenase: PB2503_03837.
S-Formylglutathione <=> Formate. S-Formylglutathione + H2O <=> Formate + Glutathione (R00527, EC 3.1.2.12). Catalysed by S-formylglutathione hydrolase: PB2503_03847.
Molybdoenzyme molybdenum cofactor <=> Guanylyl molybdenum cofactor. Molybdoenzyme molybdenum cofactor + GTP <=> Guanylyl molybdenum cofactor + Diphosphate (R11581, EC 2.7.7.77). Catalysed by molybdenum cofactor guanylyltransferase: PB2503_13604.
Dopamine <=> 3,4-Dihydroxyphenylacetaldehyde. Dopamine + H2O + Oxygen <=> 3,4-Dihydroxyphenylacetaldehyde + Ammonia + Hydrogen peroxide (R04300, EC 1.4.3.4). Catalysed by monoamine oxidase: PB2503_05507.
3-Methoxytyramine <=> 3-Methoxy-4-hydroxyphenylacetaldehyde. 3-Methoxytyramine + H2O + Oxygen <=> 3-Methoxy-4-hydroxyphenylacetaldehyde + Hydrogen peroxide + Ammonia (R04890, EC 1.4.3.4). Catalysed by monoamine oxidase: PB2503_05507.
5-Oxoproline <=> L-Glutamate. ATP + 5-Oxoproline + 2 H2O <=> ADP + Orthophosphate + L-Glutamate (R00251, EC 3.5.2.9). Catalysed by 5-oxoprolinase (ATP-hydrolysing) subunit A: PB2503_04707; 5-oxoprolinase (ATP-hydrolysing) subunit B: PB2503_04712; 5-oxoprolinase (ATP-hydrolysing) subunit C: PB2503_04717.
Propanoate <=> Propanoyl-CoA. ATP + Propanoate + CoA <=> AMP + Diphosphate + Propanoyl-CoA (R00925, EC 6.2.1.1). Catalysed by acetyl-CoA synthetase: PB2503_09149, PB2503_09194.
myo-Inositol 4-phosphate <=> myo-Inositol. myo-Inositol 4-phosphate + H2O <=> myo-Inositol + Orthophosphate (R01186, EC 3.1.3.25). Catalysed by myo-inositol-1(or 4)-monophosphatase: PB2503_06232.
Agmatine <=> N-Carbamoylputrescine. Agmatine + H2O <=> N-Carbamoylputrescine + Ammonia (R01416, EC 3.5.3.12). Catalysed by agmatine deiminase: PB2503_04892.
N-Carbamoylputrescine <=> Putrescine. N-Carbamoylputrescine + H2O <=> Putrescine + CO2 + Ammonia (R01152, EC 3.5.1.53). Catalysed by N-carbamoylputrescine amidase: PB2503_04887.
L-Noradrenaline <=> 3,4-Dihydroxymandelaldehyde. L-Noradrenaline + H2O + Oxygen <=> 3,4-Dihydroxymandelaldehyde + Ammonia + Hydrogen peroxide (R02532, EC 1.4.3.4). Catalysed by monoamine oxidase: PB2503_05507.
3,4-Dihydroxymandelaldehyde <=> L-Adrenaline. L-Adrenaline + H2O + Oxygen <=> 3,4-Dihydroxymandelaldehyde + Methylamine + Hydrogen peroxide (R02919, EC 1.4.3.4). Catalysed by monoamine oxidase: PB2503_05507.
L-Metanephrine <=> 3-Methoxy-4-hydroxyphenylglycolaldehyde. L-Metanephrine + H2O + Oxygen <=> 3-Methoxy-4-hydroxyphenylglycolaldehyde + Hydrogen peroxide + Methylamine (R04894, EC 1.4.3.4). Catalysed by monoamine oxidase: PB2503_05507.
3,4-Dihydroxymandelaldehyde <=> 3,4-Dihydroxyphenylethyleneglycol. 3,4-Dihydroxyphenylethyleneglycol + NAD+ <=> 3,4-Dihydroxymandelaldehyde + NADH + H+ (R04880, EC 1.1.1.1). Catalysed by S-(hydroxymethyl)glutathione dehydrogenase / alcohol dehydrogenase: PB2503_03837.
L-Normetanephrine <=> 3-Methoxy-4-hydroxyphenylglycolaldehyde. L-Normetanephrine + H2O + Oxygen <=> 3-Methoxy-4-hydroxyphenylglycolaldehyde + Ammonia + Hydrogen peroxide (R04893, EC 1.4.3.4). Catalysed by monoamine oxidase: PB2503_05507.
L-Glutamate 5-semialdehyde <=> L-Glutamate. L-Glutamate 5-semialdehyde + NAD+ + H2O <=> L-Glutamate + NADH + H+ (R00245, EC 1.2.1.88). Catalysed by RHH-type transcriptional regulator, proline utilization regulon repressor / proline dehydrogenase / delta 1-pyrroline-5-carboxylate dehydrogenase: PB2503_04772.
3'-Phosphoadenylyl sulfate <=> Adenylyl sulfate. 3'-Phosphoadenylyl sulfate + H2O <=> Adenylyl sulfate + Orthophosphate (R00508, EC 3.1.3.7). Catalysed by 3'(2'), 5'-bisphosphate nucleotidase: PB2503_06647.
sn-Glycerol 3-phosphate <=> Glycerone phosphate. sn-Glycerol 3-phosphate + NAD+ <=> Glycerone phosphate + NADH + H+ (R00842, EC 1.1.1.94). Catalysed by glycerol-3-phosphate dehydrogenase (NAD(P)+): PB2503_03002, PB2503_13419.
sn-Glycerol 3-phosphate <=> Glycerone phosphate. sn-Glycerol 3-phosphate + NADP+ <=> Glycerone phosphate + NADPH + H+ (R00844, EC 1.1.1.94). Catalysed by glycerol-3-phosphate dehydrogenase (NAD(P)+): PB2503_03002, PB2503_13419.
sn-Glycerol 3-phosphate <=> Glycerol. ATP + Glycerol <=> ADP + sn-Glycerol 3-phosphate (R00847, EC 2.7.1.30). Catalysed by glycerol kinase: PB2503_11834.
sn-Glycerol 3-phosphate <=> 1-Acyl-sn-glycerol 3-phosphate. Acyl phosphate + sn-Glycerol 3-phosphate <=> 1-Acyl-sn-glycerol 3-phosphate + Orthophosphate (R12241, EC 2.3.1.275). Catalysed by acyl phosphate:glycerol-3-phosphate acyltransferase: PB2503_02382.
Phytic acid <=> D-myo-Inositol 1,2,4,5,6-pentakisphosphate. Phytic acid + H2O <=> D-myo-Inositol 1,2,4,5,6-pentakisphosphate + Orthophosphate (R03371, EC 3.1.3.8). Catalysed by 3-phytase: PB2503_07007.
CDP-diacylglycerol + Phosphatidylglycerol <=> Cardiolipin. Phosphatidylglycerol + CDP-diacylglycerol <=> Cardiolipin + CMP (R02030, EC 2.7.8.41). Catalysed by cardiolipin synthase (CMP-forming): PB2503_09754.
D-Glucose 6-phosphate <=> D-Glucose. ATP + D-Glucose <=> ADP + D-Glucose 6-phosphate (R00299, EC 2.7.1.2). Catalysed by glucokinase: PB2503_08999.
D-Glucose 6-phosphate <=> D-Fructose 6-phosphate (R00771, EC 5.3.1.9). Catalysed by glucose-6-phosphate isomerase: PB2503_03287.
Glutathione <=> Cys-Gly. Glutathione + H2O <=> Cys-Gly + L-Glutamate (R00494, EC 3.4.19.13). Catalysed by gamma-glutamyltranspeptidase / glutathione hydrolase: PB2503_07999.
Cys-Gly <=> Glycine + L-Cysteine. Cys-Gly + H2O <=> L-Cysteine + Glycine (R00899, EC 3.4.11.1). Catalysed by leucyl aminopeptidase: PB2503_05407, PB2503_08984.
Glutathione <=> (5-L-Glutamyl)-L-amino acid. Glutathione + L-Amino acid <=> Cys-Gly + (5-L-Glutamyl)-L-amino acid (R01262, EC 2.3.2.2). Catalysed by gamma-glutamyltranspeptidase / glutathione hydrolase: PB2503_07999.
Glutathione <=> R-S-Glutathione. RX + Glutathione <=> Halide + R-S-Glutathione (R03522, EC 2.5.1.18). Catalysed by glutathione S-transferase: PB2503_01237, PB2503_02202, PB2503_08289, PB2503_08529, PB2503_10244, PB2503_11484.
R-S-Glutathione <=> R-S-Cysteinylglycine. R-S-Glutathione + H2O <=> R-S-Cysteinylglycine + L-Glutamate (R03916, EC 2.3.2.2). Catalysed by gamma-glutamyltranspeptidase / glutathione hydrolase: PB2503_07999.
R-S-Cysteinylglycine <=> S-Substituted L-cysteine. R-S-Cysteinylglycine + H2O <=> S-Substituted L-cysteine + Glycine (R04951, EC 3.4.11.1). Catalysed by leucyl aminopeptidase: PB2503_05407, PB2503_08984.
Glutathione disulfide <=> Glutathione. 2 Glutathione + NADP+ <=> Glutathione disulfide + NADPH + H+ (R00115, EC 1.8.1.7). Catalysed by glutathione reductase (NADPH): PB2503_08544, PB2503_12394.
Glutathione disulfide <=> Glutathione. Hydrogen peroxide + 2 Glutathione <=> Glutathione disulfide + 2 H2O (R00274, EC 1.11.1.9). Catalysed by glutathione peroxidase: PB2503_01222.
Nitroalkane <=> Nitrite. Ethylnitronate + Oxygen + Reduced FMN <=> Acetaldehyde + Nitrite + FMN + H2O (R00025, EC 1.13.12.16). Catalysed by nitronate monooxygenase: PB2503_10934.
Peptide <=> L-Proline. Peptide + H2O <=> L-Proline + Peptide (R00135, EC 3.4.11.5). Catalysed by proline iminopeptidase: PB2503_00987.
L-Asparagine <=> L-Aspartate. ATP + L-Aspartate + L-Glutamine + H2O <=> AMP + Diphosphate + L-Asparagine + L-Glutamate (R00578, EC 6.3.5.4). Catalysed by asparagine synthase (glutamine-hydrolysing): PB2503_13084.
ITP <=> IMP. ITP + H2O <=> IMP + Diphosphate (R00720, EC 3.6.1.66). Catalysed by XTP/dITP diphosphohydrolase: PB2503_02972; nucleoside triphosphate diphosphatase: PB2503_09659.
ITP <=> IDP. ATP + IDP <=> ADP + ITP (R00722, EC 2.7.4.6). Catalysed by nucleoside-diphosphate kinase: PB2503_10664.
Ethanol <=> Acetaldehyde. Ethanol + NADP+ <=> Acetaldehyde + NADPH + H+ (R00746, EC 1.1.1.2). Catalysed by alcohol dehydrogenase (NADP+): PB2503_10929.
Ethanol <=> Acetaldehyde. Ethanol + NAD+ <=> Acetaldehyde + NADH + H+ (R00754, EC 1.1.1.1). Catalysed by S-(hydroxymethyl)glutathione dehydrogenase / alcohol dehydrogenase: PB2503_03837.
Dolichyl phosphate D-mannose <=> GDP-mannose + Dolichyl phosphate. GDP-mannose + Dolichyl phosphate <=> GDP + Dolichyl phosphate D-mannose (R01009, EC 2.4.1.83). Catalysed by dolichol-phosphate mannosyltransferase: PB2503_01637.
Acyl-[acyl-carrier protein] <=> trans-2,3-Dehydroacyl-[acyl-carrier protein]. Acyl-[acyl-carrier protein] + NADP+ <=> trans-2,3-Dehydroacyl-[acyl-carrier protein] + NADPH + H+ (R01404, EC 1.3.1.10). Catalysed by enoyl-[acyl-carrier protein] reductase I: PB2503_03782.
Cob(I)alamin <=> Cobamide coenzyme. ATP + Cob(I)alamin <=> Triphosphate + Cobamide coenzyme (R01492, EC 2.5.1.17). Catalysed by cob(I)alamin adenosyltransferase: PB2503_13319.
Deoxycytidine <=> dCMP. dCMP + H2O <=> Deoxycytidine + Orthophosphate (R01664, EC 3.1.3.5, 3.1.3.89). Catalysed by 5'/3'-nucleotidase: PB2503_01082; 5'-nucleotidase: PB2503_02552.
Pyridoxal <=> Pyridoxamine. Pyridoxamine + H2O + Oxygen <=> Pyridoxal + Ammonia + Hydrogen peroxide (R01710, EC 1.4.3.5). Catalysed by pyridoxamine 5'-phosphate oxidase: PB2503_12139, PB2503_12874.
Pyridoxal <=> Pyridoxine. Pyridoxine + Oxygen <=> Pyridoxal + Hydrogen peroxide (R01711, EC 1.4.3.5). Catalysed by pyridoxamine 5'-phosphate oxidase: PB2503_12139, PB2503_12874.
(R)-S-Lactoylglutathione <=> (R)-Lactate. (R)-S-Lactoylglutathione + H2O <=> Glutathione + (R)-Lactate (R01736, EC 3.1.2.6). Catalysed by hydroxyacylglutathione hydrolase: PB2503_02812, PB2503_08284.
O-Acetyl-L-homoserine <=> L-Homoserine. Acetyl-CoA + L-Homoserine <=> CoA + O-Acetyl-L-homoserine (R01776, EC 2.3.1.31). Catalysed by homoserine O-succinyltransferase/O-acetyltransferase: PB2503_09859.
O-Acetyl-L-homoserine <=> L-Homocysteine. O-Acetyl-L-homoserine + Thiosulfate + Thioredoxin + H+ <=> L-Homocysteine + Sulfite + Thioredoxin disulfide + Acetate (R02026). Catalysed by cystathionine gamma-synthase: PB2503_07984.
N-Methylhistamine <=> Methylimidazole acetaldehyde. N-Methylhistamine + H2O + Oxygen <=> Methylimidazole acetaldehyde + Ammonia + Hydrogen peroxide (R04674, EC 1.4.3.4). Catalysed by monoamine oxidase: PB2503_05507.
Nicotinamide-beta-riboside <=> Nicotinamide D-ribonucleotide. Nicotinamide D-ribonucleotide + H2O <=> Nicotinamide-beta-riboside + Orthophosphate (R02323, EC 3.1.3.5). Catalysed by 5'/3'-nucleotidase: PB2503_01082.
Nicotinamide D-ribonucleotide <=> NAD+. NAD+ + H2O <=> AMP + Nicotinamide D-ribonucleotide (R00103, EC 3.6.1.22, 3.6.1.9). Catalysed by NAD+ diphosphatase: PB2503_03922; nucleoside triphosphate diphosphatase: PB2503_09659.
Nicotinamide D-ribonucleotide <=> NAD+. ATP + Nicotinamide D-ribonucleotide <=> Diphosphate + NAD+ (R00137, EC 2.7.7.18). Catalysed by nicotinate-nucleotide adenylyltransferase: PB2503_05142.
Nicotinamide D-ribonucleotide <=> Nicotinate D-ribonucleotide. Nicotinamide D-ribonucleotide + H2O <=> Nicotinate D-ribonucleotide + Ammonia (R02322, EC 3.5.1.42). Catalysed by nicotinamide-nucleotide amidase: PB2503_09344.
Deoxyuridine <=> dUMP. dUMP + H2O <=> Deoxyuridine + Orthophosphate (R02102, EC 3.1.3.5, 3.1.3.89). Catalysed by 5'/3'-nucleotidase: PB2503_01082; 5'-nucleotidase: PB2503_02552.
beta-D-Fructose 6-phosphate <=> alpha-D-Glucose 6-phosphate. alpha-D-Glucose 6-phosphate <=> beta-D-Fructose 6-phosphate (R02740, EC 5.3.1.9). Catalysed by glucose-6-phosphate isomerase: PB2503_03287.
3-Oxoacyl-[acyl-carrier protein] <=> (3R)-3-Hydroxyacyl-[acyl-carrier protein]. (3R)-3-Hydroxyacyl-[acyl-carrier protein] + NADP+ <=> 3-Oxoacyl-[acyl-carrier protein] + NADPH + H+ (R02767, EC 1.1.1.100). Catalysed by 3-oxoacyl-[acyl-carrier protein] reductase: PB2503_11249.
(3R)-3-Hydroxyacyl-[acyl-carrier protein] <=> trans-2,3-Dehydroacyl-[acyl-carrier protein]. (3R)-3-Hydroxyacyl-[acyl-carrier protein] <=> trans-2,3-Dehydroacyl-[acyl-carrier protein] + H2O (R10208, EC 4.2.1.59). Catalysed by 3-hydroxyacyl-[acyl-carrier protein] dehydratase / trans-2-decenoyl-[acyl-carrier protein] isomerase: PB2503_03767; 3-hydroxyacyl-[acyl-carrier-protein] dehydratase: PB2503_02432.
UDP-N-acetylmuramoyl-L-alanine <=> UDP-N-acetylmuramoyl-L-alanyl-D-glutamate. ATP + UDP-N-acetylmuramoyl-L-alanine + D-Glutamate <=> ADP + Orthophosphate + UDP-N-acetylmuramoyl-L-alanyl-D-glutamate (R02783, EC 6.3.2.9). Catalysed by UDP-N-acetylmuramoylalanine--D-glutamate ligase: PB2503_09714.
UDP-N-acetylmuramoyl-L-alanyl-gamma-D-glutamyl-L-lysine <=> UDPMurNAc(oyl-L-Ala-D-gamma-Glu-L-Lys-D-Ala-D-Ala). ATP + UDP-N-acetylmuramoyl-L-alanyl-gamma-D-glutamyl-L-lysine + D-Alanyl-D-alanine <=> ADP + Orthophosphate + UDPMurNAc(oyl-L-Ala-D-gamma-Glu-L-Lys-D-Ala-D-Ala) (R04573, EC 6.3.2.10). Catalysed by UDP-N-acetylmuramoyl-tripeptide--D-alanyl-D-alanine ligase: PB2503_09704.
UDPMurNAc(oyl-L-Ala-D-gamma-Glu-L-Lys-D-Ala-D-Ala) <=> MurAc(oyl-L-Ala-D-gamma-Glu-L-Lys-D-Ala-D-Ala)-diphospho-undecaprenol. UDPMurNAc(oyl-L-Ala-D-gamma-Glu-L-Lys-D-Ala-D-Ala) + di-trans,poly-cis-Undecaprenyl phosphate <=> UMP + MurAc(oyl-L-Ala-D-gamma-Glu-L-Lys-D-Ala-D-Ala)-diphospho-undecaprenol (R05629, EC 2.7.8.13). Catalysed by phospho-N-acetylmuramoyl-pentapeptide-transferase: PB2503_09709.
MurAc(oyl-L-Ala-D-gamma-Glu-L-Lys-D-Ala-D-Ala)-diphospho-undecaprenol <=> Undecaprenyl-diphospho-N-acetylmuramoyl-(N-acetylglucosamine)-L-alanyl-gamma-D-glutamyl-L-lysyl-D-alanyl-D-alanine. MurAc(oyl-L-Ala-D-gamma-Glu-L-Lys-D-Ala-D-Ala)-diphospho-undecaprenol + UDP-N-acetyl-alpha-D-glucosamine <=> Undecaprenyl-diphospho-N-acetylmuramoyl-(N-acetylglucosamine)-L-alanyl-gamma-D-glutamyl-L-lysyl-D-alanyl-D-alanine + UDP (R05662, EC 2.4.1.227). Catalysed by UDP-N-acetylglucosamine--N-acetylmuramyl-(pentapeptide) pyrophosphoryl-undecaprenol N-acetylglucosamine transferase: PB2503_09724.
XTP <=> Xanthosine 5'-phosphate. XTP + H2O <=> Xanthosine 5'-phosphate + Diphosphate (R02720, EC 3.6.1.66). Catalysed by XTP/dITP diphosphohydrolase: PB2503_02972.
5-Hydroxyindoleacetaldehyde <=> Serotonin. Serotonin + H2O + Oxygen <=> 5-Hydroxyindoleacetaldehyde + Ammonia + Hydrogen peroxide (R02908, EC 1.4.3.4). Catalysed by monoamine oxidase: PB2503_05507.
Pantetheine <=> Pantetheine 4'-phosphate. ATP + Pantetheine <=> ADP + Pantetheine 4'-phosphate (R02971, EC 2.7.1.33). Catalysed by type III pantothenate kinase: PB2503_11789.
UDP-N-acetylmuramoyl-L-alanine <=> UDP-N-acetylmuramate. ATP + UDP-N-acetylmuramate + L-Alanine <=> ADP + Orthophosphate + UDP-N-acetylmuramoyl-L-alanine (R03193, EC 6.3.2.8). Catalysed by UDP-N-acetylmuramate--alanine ligase: PB2503_09729.
O-Acetyl-L-homoserine <=> L-Cystathionine. O-Acetyl-L-homoserine + L-Cysteine <=> L-Cystathionine + Acetate (R03217, EC 2.5.1.48). Catalysed by cystathionine gamma-synthase: PB2503_07984.
2',3'-Cyclic AMP <=> 3'-AMP. 2',3'-Cyclic AMP + H2O <=> 3'-AMP (R03537, EC 3.1.4.16). Catalysed by 2',3'-cyclic-nucleotide 2'-phosphodiesterase: PB2503_01787.
3'-AMP <=> Adenosine. 3'-AMP + H2O <=> Adenosine + Orthophosphate (R01562, EC 3.1.3.6). Catalysed by 5'/3'-nucleotidase: PB2503_01082.
2',3'-Cyclic UMP <=> 3'-UMP. 2',3'-Cyclic UMP + H2O <=> 3'-UMP (R03538, EC 3.1.4.16). Catalysed by 2',3'-cyclic-nucleotide 2'-phosphodiesterase: PB2503_01787.
3'-UMP <=> Uridine. 3'-UMP + H2O <=> Uridine + Orthophosphate (R01877, EC 3.1.3.6). Catalysed by 5'/3'-nucleotidase: PB2503_01082.
Carbamate <=> Carbamoyl phosphate. ATP + Carbamate <=> ADP + Carbamoyl phosphate (R01395, EC 6.3.5.5). Catalysed by carbamoyl-phosphate synthase large subunit: PB2503_08264; carbamoyl-phosphate synthase small subunit: PB2503_13089.
L-Selenocysteine <=> L-Alanine + Hydrogen selenide. L-Selenocysteine + Reduced acceptor <=> Hydrogen selenide + L-Alanine + Acceptor (R03599, EC 4.4.1.16). Catalysed by cysteine desulfurase / selenocysteine lyase: PB2503_09924.
Aminoacetone <=> Methylglyoxal. Aminoacetone + H2O + Oxygen <=> Methylglyoxal + Ammonia + Hydrogen peroxide (R02529, EC 1.4.3.4). Catalysed by monoamine oxidase: PB2503_05507.
Phylloquinone <=> Phylloquinol. Phylloquinone + NADH + H+ <=> Phylloquinol + NAD+ (R03816, EC 1.6.5.2). Catalysed by NAD(P)H dehydrogenase (quinone): PB2503_09084.
Glutaminyl-tRNA <=> L-Glutamyl-tRNA(Gln). Glutaminyl-tRNA + L-Glutamate + Orthophosphate + ADP <=> L-Glutamyl-tRNA(Gln) + L-Glutamine + ATP + H2O (R03905, EC 6.3.5.7). Catalysed by aspartyl-tRNA(Asn)/glutamyl-tRNA(Gln) amidotransferase subunit A: PB2503_02352, PB2503_11504; aspartyl-tRNA(Asn)/glutamyl-tRNA(Gln) amidotransferase subunit B: PB2503_02347; aspartyl-tRNA(Asn)/glutamyl-tRNA(Gln) amidotransferase subunit C: PB2503_02362.
2',3'-Cyclic CMP <=> 3'-CMP. 2',3'-Cyclic CMP + H2O <=> 3'-CMP (R03929, EC 3.1.4.16). Catalysed by 2',3'-cyclic-nucleotide 2'-phosphodiesterase: PB2503_01787.
3'-CMP <=> Cytidine. 3'-CMP + H2O <=> Cytidine + Orthophosphate (R02370, EC 3.1.3.6). Catalysed by 5'/3'-nucleotidase: PB2503_01082.
3-Hydroxyisovaleryl-CoA <=> 3-Methylcrotonyl-CoA. 3-Hydroxyisovaleryl-CoA <=> 3-Methylcrotonyl-CoA + H2O (R04137, EC 4.2.1.17). Catalysed by 3-hydroxyacyl-CoA dehydrogenase / enoyl-CoA hydratase / 3-hydroxybutyryl-CoA epimerase: PB2503_07067.
(2S,3S)-3-Hydroxy-2-methylbutanoyl-CoA <=> 2-Methylacetoacetyl-CoA. (2S,3S)-3-Hydroxy-2-methylbutanoyl-CoA + NAD+ <=> 2-Methylacetoacetyl-CoA + NADH + H+ (R04203, EC 1.1.1.35). Catalysed by 3-hydroxyacyl-CoA dehydrogenase / enoyl-CoA hydratase / 3-hydroxybutyryl-CoA epimerase: PB2503_07067.
(2S,3S)-3-Hydroxy-2-methylbutanoyl-CoA <=> 2-Methylbut-2-enoyl-CoA. (2S,3S)-3-Hydroxy-2-methylbutanoyl-CoA <=> 2-Methylbut-2-enoyl-CoA + H2O (R04204, EC 4.2.1.17). Catalysed by 3-hydroxyacyl-CoA dehydrogenase / enoyl-CoA hydratase / 3-hydroxybutyryl-CoA epimerase: PB2503_07067.
2-Methylbut-2-enoyl-CoA <=> (S)-2-Methylbutanoyl-CoA. (S)-2-Methylbutanoyl-CoA + Acceptor <=> 2-Methylbut-2-enoyl-CoA + Reduced acceptor (R03172, EC 1.3.8.7). Catalysed by acyl-CoA dehydrogenase: PB2503_01267.
Phenylpropanoate <=> cis-3-(Carboxy-ethyl)-3,5-cyclo-hexadiene-1,2-diol. Phenylpropanoate + Oxygen + NADH + H+ <=> cis-3-(Carboxy-ethyl)-3,5-cyclo-hexadiene-1,2-diol + NAD+ (R06782, EC 1.14.12.19). Catalysed by 3-phenylpropionate/trans-cinnamate dioxygenase ferredoxin reductase component: PB2503_11479.
5-Hydroxykynurenamine <=> 4,6-Dihydroxyquinoline. 5-Hydroxykynurenamine + H2O + Oxygen <=> 4,6-Dihydroxyquinoline + Ammonia + Hydrogen peroxide + H2O (R04908, EC 1.4.3.4). Catalysed by monoamine oxidase: PB2503_05507.
L-Selenocysteine <=> L-Selenocystathionine. O-Phosphorylhomoserine + L-Selenocysteine <=> L-Selenocystathionine + Orthophosphate (R04944, EC 2.5.1.48). Catalysed by cystathionine gamma-synthase: PB2503_07984.
L-Selenocystathionine <=> Selenohomocysteine. L-Selenocystathionine + H2O <=> Selenohomocysteine + Ammonia + Pyruvate (R04941, EC 4.4.1.13). Catalysed by cysteine-S-conjugate beta-lyase: PB2503_11859.
Selenohomocysteine <=> L-Selenomethionine. Selenohomocysteine + 5-Methyltetrahydropteroyltri-L-glutamate <=> L-Selenomethionine + Tetrahydropteroyltri-L-glutamate (R09365, EC 2.1.1.13). Catalysed by 5-methyltetrahydrofolate--homocysteine methyltransferase: PB2503_02307.
L-Selenomethionine <=> Selenomethionyl-tRNA(Met). ATP + L-Selenomethionine + tRNA(Met) <=> AMP + Diphosphate + Selenomethionyl-tRNA(Met) (R04773, EC 6.1.1.10). Catalysed by methionyl-tRNA synthetase: PB2503_09294.
L-Selenocysteine <=> L-Selenocystathionine. O-Succinyl-L-homoserine + L-Selenocysteine <=> L-Selenocystathionine + Succinate (R04946, EC 2.5.1.48). Catalysed by cystathionine gamma-synthase: PB2503_07984.
2',3'-Cyclic GMP <=> Guanosine 3'-phosphate. 2',3'-Cyclic GMP + H2O <=> Guanosine 3'-phosphate (R05135, EC 3.1.4.16). Catalysed by 2',3'-cyclic-nucleotide 2'-phosphodiesterase: PB2503_01787.
Guanosine 3'-phosphate <=> Guanosine. Guanosine 3'-phosphate + H2O <=> Guanosine + Orthophosphate (R02148, EC 3.1.3.6). Catalysed by 5'/3'-nucleotidase: PB2503_01082.
trans-3-Chloroallyl aldehyde <=> trans-3-Chloro-2-propene-1-ol. trans-3-Chloro-2-propene-1-ol + NAD+ <=> trans-3-Chloroallyl aldehyde + NADH + H+ (R05233, EC 1.1.1.1). Catalysed by S-(hydroxymethyl)glutathione dehydrogenase / alcohol dehydrogenase: PB2503_03837.
trans-3-Chloro-2-propene-1-ol <=> trans-1,3-Dichloropropene. trans-1,3-Dichloropropene + H2O <=> trans-3-Chloro-2-propene-1-ol + Hydrochloric acid (R05367, EC 3.8.1.5). Catalysed by haloalkane dehalogenase: PB2503_06912.
cis-3-Chloroallyl aldehyde <=> cis-3-Chloro-2-propene-1-ol. cis-3-Chloro-2-propene-1-ol + NAD+ <=> cis-3-Chloroallyl aldehyde + NADH + H+ (R05234, EC 1.1.1.1). Catalysed by S-(hydroxymethyl)glutathione dehydrogenase / alcohol dehydrogenase: PB2503_03837.
cis-3-Chloro-2-propene-1-ol <=> cis-1,3-Dichloropropene. cis-1,3-Dichloropropene + H2O <=> cis-3-Chloro-2-propene-1-ol + Hydrochloric acid (R05368, EC 3.8.1.5). Catalysed by haloalkane dehalogenase: PB2503_06912.
2-Chloroethanol <=> 1,2-Dichloroethane. 1,2-Dichloroethane + H2O <=> 2-Chloroethanol + Hydrochloric acid (R05284, EC 3.8.1.5). Catalysed by haloalkane dehalogenase: PB2503_06912.
L-Allothreonine <=> Glycine. L-Allothreonine <=> Glycine + Acetaldehyde (R06171, EC 4.1.2.48). Catalysed by threonine aldolase: PB2503_04452.
(S)-2-Aminobutanoate <=> 2-Oxobutanoate. (S)-2-Aminobutanoate + 2-Oxoglutarate <=> 2-Oxobutanoate + L-Glutamate (R10991, EC 2.6.1.42). Catalysed by branched-chain amino acid aminotransferase: PB2503_09664, PB2503_11444.
(S)-2-Aminobutanoate <=> gamma-L-Glutamyl-L-2-aminobutyrate. ATP + L-Glutamate + (S)-2-Aminobutanoate <=> ADP + Orthophosphate + gamma-L-Glutamyl-L-2-aminobutyrate (R10993, EC 6.3.2.2). Catalysed by glutamate---cysteine ligase: PB2503_11164.
gamma-L-Glutamyl-L-2-aminobutyrate <=> Ophthalmate. ATP + gamma-L-Glutamyl-L-2-aminobutyrate + Glycine <=> ADP + Orthophosphate + Ophthalmate (R10994, EC 6.3.2.3). Catalysed by glutathione synthase: PB2503_05477.
Oxamate <=> Oxalate. Oxamate + H2O <=> Oxalate + Ammonia (R11617, EC 3.5.1.126). Catalysed by oxamate amidohydrolase: PB2503_11509.
H. pylori KDO2-lipid IVA <=> Stearoyl-KDO2-lipid IVA. Octadecanoyl-[acyl-carrier protein] + H. pylori KDO2-lipid IVA <=> Stearoyl-KDO2-lipid IVA + Acyl-carrier protein (R12193, EC 2.3.1.-). Catalysed by Kdo2-lipid IVA lauroyltransferase/acyltransferase: PB2503_13159.
Acyl-[acyl-carrier protein] <=> Acyl phosphate. Acyl-[acyl-carrier protein] + Orthophosphate <=> Acyl phosphate + Acyl-carrier protein (R12240, EC 2.3.1.274). Catalysed by phosphate acyltransferase: PB2503_01317.
UDP-N-acetylmuramoyl-L-alanine <=> UDP-N-acetyl-alpha-D-muramoyl-L-alanyl-L-glutamate. ATP + UDP-N-acetylmuramoyl-L-alanine + L-Glutamate <=> ADP + Orthophosphate + UDP-N-acetyl-alpha-D-muramoyl-L-alanyl-L-glutamate (R12272, EC 6.3.2.53). Catalysed by UDP-N-acetylmuramoyl-L-alanine---L-glutamate ligase: PB2503_10389.
UDP-N-acetyl-alpha-D-muramoyl-L-alanyl-L-glutamate <=> UDP-N-acetylmuramoyl-L-alanyl-D-glutamate. ATP + UDP-N-acetyl-alpha-D-muramoyl-L-alanyl-L-glutamate + H2O <=> AMP + Diphosphate + UDP-N-acetylmuramoyl-L-alanyl-D-glutamate (R12271, EC 5.1.1.23). Catalysed by UDP-N-acetyl-alpha-D-muramoyl-L-alanyl-L-glutamate epimerase: PB2503_10394.
Acyl-[acyl-carrier protein] + Malonyl-[acyl-carrier protein] <=> 3-Oxoacyl-[acyl-carrier protein] + CO2 + Acyl-carrier protein (R02768, EC 2.3.1.179, 2.3.1.41). Catalysed by 3-oxoacyl-[acyl-carrier-protein] synthase I: PB2503_03772; 3-oxoacyl-[acyl-carrier-protein] synthase II: PB2503_11239.
1,3,4,6-Tetrachloro-1,4-cyclohexadiene + H2O <=> 2,4,5-Trichloro-2,5-cyclohexadiene-1-ol + Hydrochloric acid (R05369, EC 3.8.1.5). Catalysed by haloalkane dehalogenase: PB2503_06912.
2,4,5-Trichloro-2,5-cyclohexadiene-1-ol + H2O <=> 2,5-Dichloro-2,5-cyclohexadiene-1,4-diol + Hydrochloric acid (R05370, EC 3.8.1.5). Catalysed by haloalkane dehalogenase: PB2503_06912.

Other genes on the map
PB2503_10624: putative ubiquinol-cytochrome c reductase iron-sulfur subunit protein [K00411; EC 7.1.1.8]
PB2503_13439: hypothetical protein [K00424; EC 7.1.1.7]
PB2503_02132: Fo ATP synthase subunit A [K02108]
PB2503_02142: hypothetical protein [K02109]
PB2503_02137: hypothetical protein [K02110]
PB2503_05192: ATP synthase subunit A [K02111; EC 7.1.2.2, 7.2.2.1]
PB2503_05207: ATP synthase subunit B [K02112; EC 7.1.2.2, 7.2.2.1]
PB2503_03167: cytochrome c oxidase, subunit I [K02274; EC 7.1.1.9]
PB2503_03172: cytochrome c oxidase, subunit II [K02275; EC 7.1.1.9]
PB2503_02167: cytochrome c oxidase, subunit III [K02276; EC 7.1.1.9]
PB2503_09694: hypothetical protein [K03587; EC 3.4.16.4]
PB2503_02632: monofunctional biosynthetic peptidoglycan transglycosylase [K03814; EC 2.4.99.28]
PB2503_02877: penicillin-binding protein [K05366; EC 2.4.99.28, 3.4.16.4]
PB2503_08049: hypothetical protein [K05366; EC 2.4.99.28, 3.4.16.4]
PB2503_12979: penicillin-binding protein 1a [K05366; EC 2.4.99.28, 3.4.16.4]
PB2503_11384: penicillin-binding protein, 1A family protein [K05367; EC 2.4.99.28]
PB2503_01007: Cell division protein FtsI [K05515; EC 3.4.16.4]
PB2503_10309: D-alanyl-D-alanine carboxypeptidase [K07258; EC 3.4.16.4]
PB2503_11124: D-alanyl-D-alanine carboxypeptidase [K07258; EC 3.4.16.4]
PB2503_00120: hypothetical protein [K07259; EC 3.4.16.4, 3.4.21.-]
PB2503_00787: hypothetical protein [K07260; EC 3.4.17.14]
PB2503_03932: cytochrome C [K08738]
PB2503_08204: cytochrome c, class I [K08738]

Modules complete in this genome
Valine/isoleucine biosynthesis, pyruvate => valine / 2-oxobutanoate => isoleucine (M00019)
Serine biosynthesis, glycerate-3P => serine (M00020)
Cysteine biosynthesis, serine => cysteine (M00021)
Tryptophan biosynthesis, chorismate => tryptophan (M00023)
Tetrahydrofolate biosynthesis, GTP => THF (M00126)
C10-C20 isoprenoid biosynthesis, bacteria (M00364)
De novo purine biosynthesis, PRPP + glutamine => IMP (M00048)
Adenine ribonucleotide biosynthesis, IMP => ADP,ATP (M00049)
Guanine ribonucleotide biosynthesis, IMP => GDP,GTP (M00050)
Pyrimidine ribonucleotide biosynthesis, UMP => UDP/UTP,CDP/CTP (M00052)
Deoxyribonucleotide biosynthesis, ADP/GDP/CDP/UDP => dATP/dGTP/dCTP/dUTP (M00053)
beta-Oxidation, acyl-CoA synthesis (M00086)
Cytochrome bd ubiquinol oxidase (M00153)
NADH:quinone oxidoreductase, prokaryotes (M00144)
Succinate dehydrogenase, prokaryotes (M00149)
Citrate cycle, first carbon oxidation, oxaloacetate => 2-oxoglutarate (M00010)
Glyoxylate cycle (M00012)
PRPP biosynthesis, ribose-5P => PRPP (M00005)
NAD biosynthesis, aspartate => quinolinate => NAD (M00115)
Glutathione biosynthesis, glutamate => glutathione (M00118)
Pentose phosphate pathway, non-oxidative phase, fructose-6P => ribose-5P (M00007)
Proline biosynthesis, glutamate => proline (M00015)
Methionine biosynthesis, aspartate => homoserine => methionine (M00017)
Threonine biosynthesis, aspartate => homoserine => threonine (M00018)
Coenzyme A biosynthesis, pantothenate => CoA (M00120)
C5 isoprenoid biosynthesis, non-mevalonate pathway (M00096)
Lycopene biosynthesis, geranylgeranyl-PP => lycopene (M00097)
Cytochrome bc1 complex respiratory unit (M00151)
Cytochrome c oxidase, prokaryotes (M00155)
UDP-Glc biosynthesis, Glc => UDP-Glc (M00549)
Glycine cleavage system (M00621)
Assimilatory nitrate reduction, nitrate => ammonia (M00531)
Isoleucine biosynthesis, threonine => 2-oxobutanoate => isoleucine (M00570)
F-type ATPase, prokaryotes and chloroplasts (M00157)
Leucine biosynthesis, 2-oxoisovalerate => 2-oxoisocaproate (M00432)
Fatty acid biosynthesis, elongation (M00083)
Pyruvate oxidation, pyruvate => acetyl-CoA (M00307)
beta-Oxidation (M00087)
CAM (Crassulacean acid metabolism), light (M00169)
Lipoic acid biosynthesis, plants and bacteria, octanoyl-ACP => dihydrolipoyl-E2/H (M00881)
Molybdenum cofactor biosynthesis, GTP => molybdenum cofactor (M00880)
Pyrimidine deoxyribonucleotide biosynthesis, UDP => dTTP (M00938)
Proline degradation, proline => glutamate (M00970)
Guanine ribonucleotide degradation, GMP => Urate (M00959)
UDP-GlcNAc biosynthesis, prokaryotes, Fru-6P => UDP-GlcNAc (M00909)
Adenine ribonucleotide degradation, AMP => Urate (M00958)
UDP-MurNAc biosynthesis, Fru-6P => UDP-MurNAc (M00995)
GDP-L-Fuc biosynthesis, GDP-Man => GDP-L-Fuc (M01016)
PreQ1 biosynthesis, GTP => 7-Aminomethyl-7-deazaguanine (M00988)
UDP-GlcA/GalA biosynthesis, UDP-Glc => UDP-GlcA => UDP-GalA (M00999)
Astaxanthin biosynthesis, beta-carotene => astaxanthin (M01044)
Zeaxanthin biosynthesis, lycopene => beta-carotene => zeaxanthin (M01045)

Related pathways
Glycolysis / Gluconeogenesis; Citrate cycle (TCA cycle); Pentose phosphate pathway; Pentose and glucuronate interconversions; Fructose and mannose metabolism; Galactose metabolism; Ascorbate and aldarate metabolism; Fatty acid biosynthesis; Fatty acid degradation; Ubiquinone and other terpenoid-quinone biosynthesis; Oxidative phosphorylation; Arginine biosynthesis; Purine metabolism; Pyrimidine metabolism; Alanine, aspartate and glutamate metabolism; Glycine, serine and threonine metabolism; Monobactam biosynthesis; Cysteine and methionine metabolism; Valine, leucine and isoleucine degradation; Valine, leucine and isoleucine biosynthesis; Lysine biosynthesis; Lysine degradation; Arginine and proline metabolism; Carbapenem biosynthesis; Histidine metabolism; Tyrosine metabolism; Phenylalanine metabolism; Chlorocyclohexane and chlorobenzene degradation; Benzoate degradation; Tryptophan metabolism; Phenylalanine, tyrosine and tryptophan biosynthesis; Novobiocin biosynthesis; beta-Alanine metabolism; Selenocompound metabolism; Cyanoamino acid metabolism; D-Amino acid metabolism; Glutathione metabolism; Starch and sucrose metabolism; Amino sugar and nucleotide sugar metabolism; Streptomycin biosynthesis; Lipopolysaccharide biosynthesis; O-Antigen nucleotide sugar biosynthesis; O-Antigen repeat unit biosynthesis; Exopolysaccharide biosynthesis; Peptidoglycan biosynthesis; Teichoic acid biosynthesis; Glycerolipid metabolism; Inositol phosphate metabolism; Glycerophospholipid metabolism; Pyruvate metabolism; Chloroalkane and chloroalkene degradation; Naphthalene degradation; Aminobenzoate degradation; Glyoxylate and dicarboxylate metabolism; Nitrotoluene degradation; Propanoate metabolism; Butanoate metabolism; C5-Branched dibasic acid metabolism; One carbon pool by folate; Methane metabolism; Carbon fixation by Calvin cycle; Other carbon fixation pathways; Thiamine metabolism; Riboflavin metabolism; Vitamin B6 metabolism; Nicotinate and nicotinamide metabolism; Pantothenate and CoA biosynthesis; Biotin metabolism; Lipoic acid metabolism; Folate biosynthesis; Porphyrin metabolism; Terpenoid backbone biosynthesis; Limonene degradation; Carotenoid biosynthesis; Pinene, camphor and geraniol degradation; Nitrogen metabolism; Sulfur metabolism; Caprolactam degradation
